Lipopolysaccharide biosynthesis in Salmonella enterica subsp enterica serovar Enteritidis str 2010 1237
Subsystem of AGORA2 Salmonella enterica subsp enterica serovar Enteritidis str 2010 1237, a genome-scale metabolic model of Salmonella enterica subsp enterica serovar Enteritidis str 2010 1237, version 2.01. It holds 30 reactions and 23 genes.

- D-Arabinose 5-phosphate + H2O + Phosphoenolpyruvate <-> 3-Deoxy-D-manno-octulosonate 8-phosphate + phosphate in the cytosol. 3-deoxy-D-manno-octulosonic-acid 8-phosphate synthease, reversible (EC 2.5.1.55), encoded by YOU_RS0111855.
- H2O + 3-Deoxy-D-manno-octulosonate 8-phosphate -> 3-Deoxy-D-manno-2-octulosonate + phosphate in the cytosol. 3-deoxy-manno-octulosonate-8-phosphatase (EC 3.1.3.45), encoded by YOU_RS0115950.
- CTP + 3-Deoxy-D-manno-2-octulosonate -> CMP-3-deoxy-D-manno-octulosonate + Diphosphate in the cytosol. 3-deoxy-manno-octulosonate cytidylyltransferase (EC 2.7.7.38), encoded by YOU_RS0111270.
- CMP-3-deoxy-D-manno-octulosonate + KDO-lipid IV(A) <-> CMP + H+ + KDO(2)-lipid IV(A) in the cytosol. 3-deoxy-D-manno-octulosonic acid transferase (EC 2.4.99.13), no gene assigned.
- Dodecanoyl-ACP (n-C12:0ACP) + KDO(2)-lipid IV(A) -> acyl carrier protein + KDO(2)-lipid IV(A) with laurate in the cytosol. Endotoxin Synthesis (lauroyl transferase) (EC 2.3.1.-), encoded by YOU_RS0112655 or YOU_RS0118705 or YOU_RS0121960.
- KDO(2)-lipid IV(A) with laurate + Myristoyl-ACP (n-C14:0ACP) -> acyl carrier protein + KDO(2)-lipid (A) in the cytosol. Endotoxin Synthesis (myristoyl transferase) (EC 2.3.1.-), no gene assigned.
- ADP-L-glycero-D-manno-heptose + KDO(2)-lipid (A) -> ADP + H+ + heptosyl-kdo2-lipidA in the cytosol. heptosyltransferase I (LPS core synthesis) (EC 2.4.1.-), encoded by YOU_RS0110295.
- ADP-L-glycero-D-manno-heptose + heptosyl-kdo2-lipidA -> ADP + H+ + heptosyl-heptosyl-kdo2-lipidA in the cytosol. heptosyltransferase II (LPS core synthesis) (EC 2.4.1.-), encoded by YOU_RS0110290.
- ATP + heptosyl-heptosyl-kdo2-lipidA -> ADP + H+ + phospho-heptosyl-heptosyl-kdo2-lipidA in the cytosol. LPS heptose kinase I (LPS core synthesis) (EC 2.7.1.166), encoded by YOU_RS0119385.
- ADP-L-glycero-D-manno-heptose + phospho-heptosyl-heptosyl-kdo2-lipidA -> ADP + H+ + heptosyl-phospho-heptosyl-heptosyl-kdo2-lipidA in the cytosol. heptosyltransferase III (LPS core synthesis) (EC 2.4.1.-), no gene assigned.
- ATP + heptosyl-phospho-heptosyl-heptosyl-kdo2-lipidA -> ADP + H+ + phospho-heptosyl-phospho-heptosyl-heptosyl-kdo2-lipidA in the cytosol. LPS heptose kinase II (LPS core synthesis) (EC 2.7.1.167), encoded by YOU_RS0110315.
- CMP-3-deoxy-D-manno-octulosonate + phospho-heptosyl-phospho-heptosyl-heptosyl-kdo2-lipidA -> CMP + H+ + kdo-phospho-heptosyl-phospho-heptosyl-heptosyl-kdo2-lipidA in the cytosol. 3-deoxy-D-manno-octulosonic acid transferase III (LPS core biosynthesis) (EC 2.4.99.12), encoded by YOU_RS0110310.
- dTDP-L-rhamnose + kdo-phospho-heptosyl-phospho-heptosyl-heptosyl-kdo2-lipidA -> dTDP + H+ + inner core oligosaccharide lipid A (E coli) in the cytosol. rhamnosyltransferase I (LPS core biosynthesis) (EC 2.4.1.-), no gene assigned.
- inner core oligosaccharide lipid A (E coli) + UDPglucose -> glucosyl-inner core oligosaccharide lipid A + H+ + UDP in the cytosol. glucosyltransferase I (LPS core synthesis) (EC 2.4.1.-), encoded by YOU_RS0119390.
- glucosyl-inner core oligosaccharide lipid A + UDPglucose -> galactosyl-glucosyl-inner core oligosaccharide lipid A + H+ + UDP in the cytosol. galactosyltransferase I (LPS core synthesis) (EC 2.4.1.-), encoded by YOU_RS0119375.
- galactosyl-glucosyl-inner core oligosaccharide lipid A + UDPglucose -> glucosyl-galactosyl-glucosyl-inner core oligosaccharide lipid A + H+ + UDP in the cytosol. glucosyltransferase II (LPS core synthesis) (EC 2.4.1.-), encoded by YOU_RS25690.
- glucosyl-galactosyl-glucosyl-inner core oligosaccharide lipid A + UDPglucose -> glucosyl-glucosyl-galactosyl-glucosyl-inner core oligosaccharide lipid A + H+ + UDP in the cytosol. glucosyltransferase III (LPS core synthesis) (EC 2.4.1.-), no gene assigned.
- ADP-L-glycero-D-manno-heptose + glucosyl-glucosyl-galactosyl-glucosyl-inner core oligosaccharide lipid A -> ADP + core oligosaccharide lipid A + H+ in the cytosol. heptosyltransferase IV (LPS core synthesis) (EC 2.4.1.56), encoded by YOU_RS0110305.
- CMP-3-deoxy-D-manno-octulosonate + 2,3,23-Tetrakis(beta-hydroxymyristoyl)-D-glucosaminyl-1,6-beta-D-glucosamine 1,4-bisphosphate -> CMP + H+ + KDO-lipid IV(A) in the cytosol. 3-deoxy-D-manno-octulosonic acid transferase (EC 2.4.99.12), no gene assigned.
- Sedoheptulose 7-phosphate <-> D-Glycero-D-manno-heptose 7-phosphate in the cytosol. sedoheptulose 7-phosphate isomerase (reversible) (EC 5.3.1.-), no gene assigned.
- ATP + D-Glycero-D-manno-heptose 7-phosphate -> ADP + D-Glycero-D-manno-heptose 1,7-bisphosphate + H+ in the cytosol. D-glycero-D-manno-heptose 7-phosphate kinase (EC 2.7.1.167, 2.7.7.70), no gene assigned.
- D-Glycero-D-manno-heptose 1,7-bisphosphate + H2O -> D-Glycero-D-manno-heptose 1-phosphate + phosphate in the cytosol. D-glycero-D-manno-heptose 1,7-bisphosphate phosphatase (EC 3.1.3.82, 3.1.3.83), encoded by YOU_RS0115515.
- ATP + D-Glycero-D-manno-heptose 1-phosphate + H+ -> ADP-D-glycero-D-manno-heptose + Diphosphate in the cytosol. D-glycero-D-manno-hepose 1-phosphate adenyltransferase (EC 2.7.1.167, 2.7.7.70), no gene assigned.
- ADP-D-glycero-D-manno-heptose -> ADP-L-glycero-D-manno-heptose in the cytosol. ADP-D-glycero-D-manno-heptose epimerase (EC 5.1.3.20), encoded by YOU_RS0110285.
- dTDP-4-dehydro-6-deoxy-L-mannose(2-) + H+ + NADPH <-> dTDP-L-rhamnose + NADP+ in the cytosol. dTDP-4-dehydrorhamnose reductase, reversible (EC 1.1.1.133), encoded by YOU_RS0113775.
- H2O + UDP-3-O-(3-hydroxytetradecanoyl)-N-acetylglucosamine -> Acetate + UDP-3-O-(3-hydroxytetradecanoyl)-D-glucosamine in the cytosol. UDP-3-O-acetylglucosamine deacetylase (EC 3.5.1.108), encoded by YOU_RS0114915.
- (R)-3-Hydroxytetradecanoyl-[acyl-carrier protein] + UDP-3-O-(3-hydroxytetradecanoyl)-D-glucosamine -> acyl carrier protein + H+ + UDP-2,3-bis(3-hydroxytetradecanoyl)glucosamine in the cytosol. UDP-3-O-(3-hydroxymyristoyl)glucosamine acyltransferase (EC 2.3.1.191), encoded by YOU_RS0115405.
- 2,3-Bis(3-hydroxytetradecanoyl)-beta-D-glucosaminyl 1-phosphate + UDP-2,3-bis(3-hydroxytetradecanoyl)glucosamine -> H+ + Lipid A Disaccharide + UDP in the cytosol. Lipid A disaccaride synthase (EC 2.4.1.182), encoded by YOU_RS0115420.
- ATP + Lipid A Disaccharide -> ADP + H+ + 2,3,23-Tetrakis(beta-hydroxymyristoyl)-D-glucosaminyl-1,6-beta-D-glucosamine 1,4-bisphosphate in the cytosol. Tetraacyldisaccharide 4kinase (EC 2.7.1.130), encoded by YOU_RS0111255.
- H2O + UDP-2,3-bis(3-hydroxytetradecanoyl)glucosamine -> 2 H+ + 2,3-Bis(3-hydroxytetradecanoyl)-beta-D-glucosaminyl 1-phosphate + UMP in the cytosol. UDP-sugar hydrolase (EC 3.6.1.45), encoded by YOU_RS0101005.